Benzoate degradation - Pseudomonas fluorescens Pf0-1
KEGG pathway pfo00362
Organism: Pseudomonas fluorescens Pf0-1 (Prokaryotes > Bacteria > other Gammaproteobacteria > Pseudomonas)
Genes are placed on KEGG's reference pathway by orthology. The organism may not use every step.
Class: Metabolism > Xenobiotics biodegradation and metabolism

[Catechol ortho-cleavage, catechol => 3-oxoadipate (module M00568, complete in this genome)]
1. Catechol => cis,cis-Muconate. Catechol + Oxygen <=> cis,cis-Muconate (R00817, EC 1.13.11.1). Catalysed by catechol 1,2-dioxygenase: catA (Pfl01_2961), catA (Pfl01_2327).
2. cis,cis-Muconate <=> (S)-5-Oxo-2,5-dihydrofuran-2-acetate (R06989, EC 5.5.1.1). Catalysed by muconate cycloisomerase: catB (Pfl01_2963), catB (Pfl01_2325).
3. (S)-5-Oxo-2,5-dihydrofuran-2-acetate <=> 2-Oxo-2,3-dihydrofuran-5-acetate (R06990, EC 5.3.3.4). Catalysed by muconolactone D-isomerase: catC (Pfl01_2962), catC (Pfl01_2326).
4. 2-Oxo-2,3-dihydrofuran-5-acetate => 3-Oxoadipate. 2-Oxo-2,3-dihydrofuran-5-acetate + H2O <=> 3-Oxoadipate (R02991, EC 3.1.1.24). Catalysed by 3-oxoadipate enol-lactonase: Pfl01_1274, Pfl01_1429.

[Further reactions]
* Cyclohexane-1-carboxylate => trans-4-Hydroxycyclohexanecarboxylate. Cyclohexane-1-carboxylate + 2 Reduced ferredoxin + Oxygen + 2 H+ <=> trans-4-Hydroxycyclohexanecarboxylate + 2 Oxidized ferredoxin + H2O (R13327, EC 1.14.15.40). Catalysed by ferredoxin, 2Fe-2S: fdx (Pfl01_4607).
* 2-Hydroxymuconate <=> gamma-Oxalocrotonate (R03966, EC 5.3.2.6). Catalysed by 4-oxalocrotonate tautomerase: Pfl01_0300.
* 3-Oxoadipyl-CoA => Succinyl-CoA + Acetyl-CoA. Succinyl-CoA + Acetyl-CoA <=> CoA + 3-Oxoadipyl-CoA (R00829, EC 2.3.1.16, 2.3.1.174). Catalysed by acetyl-CoA acyltransferase: fadA (Pfl01_3878), Pfl01_4096; 3-oxoadipyl-CoA thiolase: Pfl01_1269.
* 3,4-Dihydroxybenzoate => 3-Carboxy-cis,cis-muconate. 3,4-Dihydroxybenzoate + Oxygen <=> 3-Carboxy-cis,cis-muconate (R01631, EC 1.13.11.3). Catalysed by protocatechuate 3,4-dioxygenase, alpha subunit: Pfl01_1271; protocatechuate 3,4-dioxygenase, beta subunit: Pfl01_1270.
* 3-Carboxy-cis,cis-muconate => 2-Carboxy-2,5-dihydro-5-oxofuran-2-acetate. 2-Carboxy-2,5-dihydro-5-oxofuran-2-acetate <=> 3-Carboxy-cis,cis-muconate (R03307, EC 5.5.1.2). Catalysed by 3-carboxy-cis,cis-muconate cycloisomerase: Pfl01_1273.
* 2-Carboxy-2,5-dihydro-5-oxofuran-2-acetate <=> 2-Oxo-2,3-dihydrofuran-5-acetate. 2-Carboxy-2,5-dihydro-5-oxofuran-2-acetate <=> 2-Oxo-2,3-dihydrofuran-5-acetate + CO2 (R03470, EC 4.1.1.44). Catalysed by 4-carboxymuconolactone decarboxylase: Pfl01_1275, Pfl01_0832, pcaC (Pfl01_3235), Pfl01_3780, Pfl01_2806.
* 4-Hydroxybenzoate <=> 3,4-Dihydroxybenzoate. 4-Hydroxybenzoate + Oxygen + NADPH + H+ <=> 3,4-Dihydroxybenzoate + NADP+ + H2O (R01298, EC 1.14.13.2). Catalysed by p-hydroxybenzoate 3-monooxygenase: pobA (Pfl01_4478).
* 4-Hydroxybenzoyl-CoA => 4-Hydroxybenzoate. 4-Hydroxybenzoyl-CoA + H2O <=> 4-Hydroxybenzoate + CoA (R01301, EC 3.1.2.23). Catalysed by 4-hydroxybenzoyl-CoA thioesterase: Pfl01_4406.
* 3-Hydroxypimeloyl-CoA => 3-Oxopimeloyl-CoA. 3-Hydroxypimeloyl-CoA + NAD+ <=> 3-Oxopimeloyl-CoA + NADH + H+ (R05305, EC 1.1.1.35). Catalysed by 3-hydroxyacyl-CoA dehydrogenase / enoyl-CoA hydratase / 3-hydroxybutyryl-CoA epimerase: Pfl01_1740; 3-hydroxyacyl-CoA dehydrogenase / enoyl-CoA hydratase / 3-hydroxybutyryl-CoA epimerase / enoyl-CoA isomerase: fadB (Pfl01_3879); 3-hydroxyacyl-CoA dehydrogenase: Pfl01_2754.
* 3-Oxopimeloyl-CoA => Glutaryl-CoA. 3-Oxopimeloyl-CoA + CoA <=> Glutaryl-CoA + Acetyl-CoA (R05586, EC 2.3.1.16). Catalysed by acetyl-CoA acyltransferase: fadA, Pfl01_4096.
* Glutaryl-CoA => Crotonoyl-CoA. Glutaryl-CoA + Electron-transferring flavoprotein <=> Crotonoyl-CoA + Reduced electron-transferring flavoprotein + CO2 (R02488, EC 1.3.8.6). Catalysed by glutaryl-CoA dehydrogenase: Pfl01_0117.
* Crotonoyl-CoA => (S)-3-Hydroxybutanoyl-CoA. (S)-3-Hydroxybutanoyl-CoA <=> Crotonoyl-CoA + H2O (R03026, EC 4.2.1.17). Catalysed by enoyl-CoA hydratase: Pfl01_2866; 3-hydroxyacyl-CoA dehydrogenase / enoyl-CoA hydratase / 3-hydroxybutyryl-CoA epimerase: Pfl01_1740; 3-hydroxyacyl-CoA dehydrogenase / enoyl-CoA hydratase / 3-hydroxybutyryl-CoA epimerase / enoyl-CoA isomerase: fadB.
* Acetoacetyl-CoA => Acetyl-CoA. 2 Acetyl-CoA <=> CoA + Acetoacetyl-CoA (R00238, EC 2.3.1.16, 2.3.1.9). Catalysed by acetyl-CoA C-acetyltransferase: Pfl01_2868, Pfl01_2074, Pfl01_1739, Pfl01_0656; acetyl-CoA acyltransferase: fadA, Pfl01_4096.
* Benzoate => (1R,6S)-1,6-Dihydroxycyclohexa-2,4-diene-1-carboxylate. Benzoate + NADH + H+ + Oxygen <=> (1R,6S)-1,6-Dihydroxycyclohexa-2,4-diene-1-carboxylate + NAD+ (R05621, EC 1.14.12.10). Catalysed by benzoate/toluate 1,2-dioxygenase subunit alpha: benA (Pfl01_2968), Pfl01_2321; benzoate/toluate 1,2-dioxygenase subunit beta: benB (Pfl01_2967), Pfl01_2322; benzoate/toluate 1,2-dioxygenase reductase component: benC (Pfl01_2966), Pfl01_2323.
* (1R,6S)-1,6-Dihydroxycyclohexa-2,4-diene-1-carboxylate => Catechol. (1R,6S)-1,6-Dihydroxycyclohexa-2,4-diene-1-carboxylate + NAD+ <=> Catechol + NADH + CO2 + H+ (R00813, EC 1.3.1.25). Catalysed by dihydroxycyclohexadiene carboxylate dehydrogenase: benD (Pfl01_2965), Pfl01_2324.
* Benzoate => (1R,6S)-1,6-Dihydroxycyclohexa-2,4-diene-1-carboxylate. Benzoate + NADPH + H+ + Oxygen <=> (1R,6S)-1,6-Dihydroxycyclohexa-2,4-diene-1-carboxylate + NADP+ (R05622, EC 1.14.12.10). Catalysed by benzoate/toluate 1,2-dioxygenase subunit alpha: benA, Pfl01_2321; benzoate/toluate 1,2-dioxygenase subunit beta: benB, Pfl01_2322; benzoate/toluate 1,2-dioxygenase reductase component: benC, Pfl01_2323.

[Compounds on the reference map, across all species]
Pyruvate; Acetyl-CoA; Oxaloacetate; Acetaldehyde; Catechol; Succinyl-CoA; Phenol; 4-Hydroxybenzoate; Benzoate; 2,3-Dihydroxybenzoate; 3,4-Dihydroxybenzoate; Acetoacetyl-CoA; Benzoyl-CoA; Glutaryl-CoA; Hydroquinone; 3-Hydroxybenzoate; 2-Hydroxy-2,4-pentadienoate; 2,5-Dihydroxybenzoate; 2-Hydroxymuconate semialdehyde; 3-Oxoadipate; Crotonoyl-CoA; Pimeloyl-CoA; (S)-3-Hydroxybutanoyl-CoA; 3-Carboxy-cis,cis-muconate; 2-Carboxy-2,5-dihydro-5-oxofuran-2-acetate; Benzene; Resorcinol; 2-Maleylacetate; 3-Oxoadipyl-CoA; Glutaconyl-1-CoA; cis,cis-Muconate; 2-Hydroxymuconate; 4-Methoxybenzoate; Benzene-1,2,4-triol; 4-Hydroxybenzoyl-CoA; gamma-Oxalocrotonate; 2-Oxo-2,3-dihydrofuran-5-acetate; 4-Hydroxy-2-oxopentanoate; 2-Pyrone-4,6-dicarboxylate; 3-Hydroxy-cis,cis-muconate; 4-Oxocyclohexanecarboxylate; cis-1,2-Dihydrobenzene-1,2-diol; 4-Carboxy-4-hydroxy-2-oxoadipate; (1E,3E)-4-Hydroxybuta-1,3-diene-1,2,4-tricarboxylate; trans-4-Hydroxycyclohexanecarboxylate; (1E)-4-Oxobut-1-ene-1,2,4-tricarboxylate; 3-Carboxy-2-hydroxymuconate semialdehyde; 4-Carboxy-2-hydroxymuconate semialdehyde; 3-Carboxy-2,5-dihydro-5-oxofuran-2-acetate; 2-Hydroxy-2-hydropyrone-4,6-dicarboxylate; Parapyruvate; 4-Methylene-2-oxoglutarate; (1R,6S)-1,6-Dihydroxycyclohexa-2,4-diene-1-carboxylate; Cyclohexa-1,5-diene-1-carbonyl-CoA; 2-Aminobenzenesulfonate; 3-Sulfocatechol; 3-Hydroxypimeloyl-CoA; 3-Oxopimeloyl-CoA; 6-Carboxyhex-2-enoyl-CoA; 6-Hydroxycyclohex-1-ene-1-carbonyl-CoA; Cyclohexa-2,5-diene-1-carbonyl-CoA; Cyclohexa-1,4-diene-1-carbonyl-CoA; Cyclohex-1-ene-1-carbonyl-CoA; 2-Hydroxycyclohexane-1-carbonyl-CoA; 2-Oxocyclohexane-1-carbonyl-CoA; 6-Oxocyclohex-1-ene-1-carbonyl-CoA; Cyclohexane-1-carboxylate; Cyclohexane-1-carbonyl-CoA; 5-Carboxy-2-pentenoyl-CoA; (S)-5-Oxo-2,5-dihydrofuran-2-acetate; 3,4-Didehydroadipyl-CoA; 3,4-Didehydroadipyl-CoA semialdehyde; 2,3-Epoxy-2,3-dihydrobenzoyl-CoA; 2,6-Dihydroxybenzoate; cis-4-Hydroxycyclohexane-1-carboxylate; 4-Oxocyclohex-2-ene-1-carboxylate; 4-Oxocyclohex-2,5-dienecarboxylate

[Modules complete in this genome]
* Benzoate degradation, benzoate => catechol / methylbenzoate => methylcatechol (M00551)
* Catechol ortho-cleavage, catechol => 3-oxoadipate (M00568)

[Related pathways]
* Glycolysis / Gluconeogenesis; Citrate cycle (TCA cycle); Tyrosine metabolism; Phenylalanine metabolism; Chlorocyclohexane and chlorobenzene degradation; Aminobenzoate degradation; Folate biosynthesis
